KBase model GCF_000214355.1: Glycerophospholipid metabolism
Organism: Leadbettera azotonutricia ZAS-9
88 reactions and 10 genes.
The model file names no subsystems; reactions are grouped by the subsystem or pathway that their identifiers have in BiGG, VMH, KEGG or MetaCyc, so a group may be only a fragment of its pathway.

1. Lysophospholipase L1 (2-acylglycerophosphoethanolamine, n-C16:1) (periplasm) (rxn08807_c0), EC 3.1.1.5
   H2O + 1-Acyl-sn-glycero-3-phosphoethanolamine hexadec-9-enoyl <=> H+ + Glycerophosphoethanolamine + hexadecenoate  (cytosol)
   Genes: TREAZ_RS02730 and TREAZ_RS09650

2. Lysophospholipase L2 (2-acylglycerophosphoethanolamine, n-C12:0) (rxn08838_c0), EC 3.1.1.5
   H2O + 2-Acyl-sn-glycero-3-phosphoethanolamine dodecanoyl <=> H+ + Glycerophosphoethanolamine + ddca  (cytosol)
   Genes: TREAZ_RS09650 and TREAZ_RS02730

3. Lysophospholipase L1 (2-acylglycerophosphoethanolamine, n-C18:1) (periplasm) (rxn08809_c0), EC 3.1.1.5
   H2O + L-2-Lysophosphatidylethanolamine <=> H+ + Glycerophosphoethanolamine + octadecenoate  (cytosol)
   Genes: TREAZ_RS09650 and TREAZ_RS02730

4. Lysophospholipase L2 (2-acylglycerophosphoethanolamine, n-C16:0) (rxn08841_c0), EC 3.1.1.5
   H2O + 2-Acyl-sn-glycero-3-phosphoethanolamine (n-C16:0) <=> H+ + Palmitate + Glycerophosphoethanolamine  (cytosol)
   Genes: TREAZ_RS09650 and TREAZ_RS02730

5. Lysophospholipase L1 (2-acylglycerophosphotidate, n-C16:0) (periplasm) (rxn08799_c0), EC 3.1.1.5
   H2O + 1-hexadecanoyl-sn-glycerol 3-phosphate <=> 2 H+ + Glycerol-3-phosphate + Palmitate  (cytosol)
   Genes: TREAZ_RS02730 and TREAZ_RS09650

6. Lysophospholipase L2 (2-acylglycerophosphotidate, n-C12:0) (rxn08817_c0), EC 3.1.1.5
   H2O + 2-dodecanoyl-sn-glycerol 3-phosphate <=> 2 H+ + Glycerol-3-phosphate + ddca  (cytosol)
   Genes: TREAZ_RS09650 and TREAZ_RS02730

7. Lysophospholipase L1 (2-acylglycerophosphotidate, n-C12:0) (periplasm) (rxn08796_c0), EC 3.1.1.5
   H2O + 1-dodecanoyl-sn-glycerol 3-phosphate <=> H+ + Glycerol-3-phosphate + ddca  (cytosol)
   Genes: TREAZ_RS09650 and TREAZ_RS02730

8. Lysophospholipase L2 (2-acylglycerophosphotidate, n-C18:1) (rxn08823_c0), EC 3.1.1.5
   H2O + 2-octadec-11-enoyl-sn-glycerol 3-phosphate <=> 2 H+ + Glycerol-3-phosphate + octadecenoate  (cytosol)
   Genes: TREAZ_RS02730 and TREAZ_RS09650

9. Lysophospholipase L1 (2-acylglycerophosphotidate, n-C18:1) (periplasm) (rxn08802_c0), EC 3.1.1.5
   H2O + 1-octadec-11-enoyl-sn-glycerol 3-phosphate <=> 2 H+ + Glycerol-3-phosphate + octadecenoate  (cytosol)
   Genes: TREAZ_RS02730 and TREAZ_RS09650

10. Phosphatidylglycerol synthase (n-C16:0) (rxn09111_c0), EC 2.7.8.5
   Glycerol-3-phosphate + CDP-1,2-dihexadecanoylglycerol <=> CMP + Phosphatidylglycerophosphate dihexadecanoyl  (cytosol)
   Genes: TREAZ_RS04165

11. Phosphatidylglycerol synthase (n-C18:1) (rxn09114_c0), EC 2.7.8.5
   Glycerol-3-phosphate + CDP-1,2-dioctadec-11-enoylglycerol <=> CMP + Phosphatidylglycerophosphate dioctadec-11-enoyl  (cytosol)
   Genes: TREAZ_RS04165

12. Lysophospholipase L2 (2-acylglycerophosphotidate, n-C18:0) (rxn08822_c0), EC 3.1.1.5
   H2O + 2-octadecanoyl-sn-glycerol 3-phosphate <=> 2 H+ + Glycerol-3-phosphate + ocdca  (cytosol)
   Genes: TREAZ_RS02730 and TREAZ_RS09650

13. Lysophospholipase L1 (2-acylglycerophosphotidate, n-C18:0) (periplasm) (rxn08801_c0), EC 3.1.1.5
   H2O + 1-octadecanoyl-sn-glycerol 3-phosphate <=> H+ + Glycerol-3-phosphate + ocdca  (cytosol)
   Genes: TREAZ_RS09650 and TREAZ_RS02730

14. Lysophospholipase L2 (2-acylglycerophosphotidate, n-C16:1) (rxn08821_c0), EC 3.1.1.5
   H2O + 2-hexadec-9-enoyl-sn-glycerol 3-phosphate <=> 2 H+ + Glycerol-3-phosphate + hexadecenoate  (cytosol)
   Genes: TREAZ_RS02730 and TREAZ_RS09650

15. Phosphatidylglycerol synthase (n-C18:0) (rxn09113_c0), EC 2.7.8.5
   Glycerol-3-phosphate + CDP-1,2-dioctadecanoylglycerol <=> CMP + Phosphatidylglycerophosphate dioctadecanoyl  (cytosol)
   Genes: TREAZ_RS04165

16. phosphatidylglycerol phosphate phosphatase (n-C18:0) (rxn09106_c0), EC 3.1.3.27
   H2O + Phosphatidylglycerophosphate dioctadecanoyl => Phosphate + H+ + Phosphatidylglycerol dioctadecanoyl  (cytosol)

17. Lysophospholipase L2 (2-acylglycerophosphotidate, n-C16:0) (rxn08820_c0), EC 3.1.1.5
   H2O + 2-hexadecanoyl-sn-glycerol 3-phosphate <=> 2 H+ + Glycerol-3-phosphate + Palmitate  (cytosol)
   Genes: TREAZ_RS09650 and TREAZ_RS02730

18. Phosphatidylglycerol synthase (n-C14:1) (rxn09110_c0), EC 2.7.8.5
   Glycerol-3-phosphate + CDP-1,2-ditetradec-7-enoylglycerol <=> CMP + Phosphatidylglycerophosphate ditetradec-7-enoyl  (cytosol)
   Genes: TREAZ_RS04165

19. Lysophospholipase L2 (2-acylglycerophosphotidate, n-C14:0) (rxn08818_c0), EC 3.1.1.5
   H2O + 2-tetradecanoyl-sn-glycerol 3-phosphate <=> 2 H+ + Glycerol-3-phosphate + Myristic acid  (cytosol)
   Genes: TREAZ_RS09650 and TREAZ_RS02730

20. Phosphatidylglycerol synthase (n-C14:0) (rxn09109_c0), EC 2.7.8.5
   Glycerol-3-phosphate + CDP-1,2-ditetradecanoylglycerol <=> CMP + Phosphatidylglycerophosphate ditetradecanoyl  (cytosol)
   Genes: TREAZ_RS04165

21. Lysophospholipase L1 (2-acylglycerophosphotidate, n-C16:1) (periplasm) (rxn08800_c0), EC 3.1.1.5
   H2O + 1-hexadec-9-enoyl-sn-glycerol 3-phosphate <=> 2 H+ + Glycerol-3-phosphate + hexadecenoate  (cytosol)
   Genes: TREAZ_RS02730 and TREAZ_RS09650

22. Lysophospholipase L1 (2-acylglycerophosphotidate, n-C14:0) (periplasm) (rxn08797_c0), EC 3.1.1.5
   H2O + 1-tetradecanoyl-sn-glycerol 3-phosphate <=> H+ + Glycerol-3-phosphate + Myristic acid  (cytosol)
   Genes: TREAZ_RS02730 and TREAZ_RS09650

23. Phosphatidylglycerol synthase (n-C12:0) (rxn09108_c0), EC 2.7.8.5
   Glycerol-3-phosphate + CDP-1,2-didodecanoylglycerol <=> CMP + Phosphatidylglycerophosphate didodecanoyl  (cytosol)
   Genes: TREAZ_RS04165

24. Phosphatidylglycerol synthase (n-C16:1) (rxn09112_c0), EC 2.7.8.5
   Glycerol-3-phosphate + CDP-1,2-dihexadec-9-enoylglycerol <=> CMP + Phosphatidylglycerophosphate dihexadec-9-enoyl  (cytosol)
   Genes: TREAZ_RS04165

25. Lysophospholipase L2 (2-acylglycerophosphoethanolamine, n-C14:0) (rxn08839_c0), EC 3.1.1.5
   H2O + 2-Acyl-sn-glycero-3-phosphoethanolamine tetradecanoyl <=> H+ + Glycerophosphoethanolamine + Myristic acid  (cytosol)
   Genes: TREAZ_RS09650 and TREAZ_RS02730

26. Lysophospholipase L2 (2-acylglycerophosphoethanolamine, n-C18:1) (rxn08844_c0), EC 3.1.1.5
   H2O + 2-Acyl-sn-glycero-3-phosphoethanolamine octadec-11-enoyl <=> H+ + Glycerophosphoethanolamine + octadecenoate  (cytosol)
   Genes: TREAZ_RS02730 and TREAZ_RS09650

27. Lysophospholipase L2 (2-acylglycerophosphoethanolamine, n-C18:0) (rxn08843_c0), EC 3.1.1.5
   H2O + 2-Acyl-sn-glycero-3-phosphoethanolamine (n-C18:0) <=> H+ + Glycerophosphoethanolamine + ocdca  (cytosol)
   Genes: TREAZ_RS02730 and TREAZ_RS09650

28. Lysophospholipase L1 (2-acylglycerophosphoethanolamine, n-C14:0) (periplasm) (rxn08804_c0), EC 3.1.1.5
   H2O + 1-Acyl-sn-glycero-3-phosphoethanolamine tetradecanoyl <=> H+ + Glycerophosphoethanolamine + Myristic acid  (cytosol)
   Genes: TREAZ_RS02730 and TREAZ_RS09650

29. Lysophospholipase L1 (2-acylglycerophosphoethanolamine, n-C12:0) (periplasm) (rxn08803_c0), EC 3.1.1.5
   H2O + 1-Acyl-sn-glycero-3-phosphoethanolamine dodecanoyl <=> H+ + Glycerophosphoethanolamine + ddca  (cytosol)
   Genes: TREAZ_RS09650 and TREAZ_RS02730

30. sn-Glycero-3-phosphoethanolamine glycerophosphohydrolase (rxn01073_c0), EC 3.1.4.2, 3.1.4.46
   H2O + Glycerophosphoethanolamine => H+ + Glycerol-3-phosphate + Aminoethanol  (cytosol)
   Genes: TREAZ_RS03890

31. Lysophospholipase L1 (2-acylglycerophosphoethanolamine, n-C16:0) (periplasm) (rxn08806_c0), EC 3.1.1.5
   H2O + 1-Acyl-sn-glycero-3-phosphoethanolamine hexadecanoyl <=> H+ + Palmitate + Glycerophosphoethanolamine  (cytosol)
   Genes: TREAZ_RS02730 and TREAZ_RS09650

32. Lysophospholipase L1 (2-acylglycerophosphoglycerol, n-C16:0) (periplasm) (rxn08813_c0), EC 3.1.1.5
   H2O + 1-Acyl-sn-glycero-3-phosphoglycerol hexadecanoyl <=> H+ + Palmitate + Glycerophosphoglycerol  (cytosol)
   Genes: TREAZ_RS09650 and TREAZ_RS02730

33. Lysophospholipase L2 (2-acylglycerophosphoglycerol, n-C16:0) (rxn08848_c0), EC 3.1.1.5
   H2O + 2-Acyl-sn-glycero-3-phosphoglycerol hexadecanoyl <=> H+ + Palmitate + Glycerophosphoglycerol  (cytosol)
   Genes: TREAZ_RS09650 and TREAZ_RS02730

34. Glycerophosphodiester phosphodiesterase (Glycerophosphoglycerol) (rxn08669_c0), EC 3.1.4.46
   H2O + Glycerophosphoglycerol => H+ + Glycerol-3-phosphate + Glycerol  (cytosol)
   Genes: TREAZ_RS03890

35. Lysophospholipase L1 (2-acylglycerophosphoglycerol, n-C16:1) (periplasm) (rxn08814_c0), EC 3.1.1.5
   H2O + 1-Acyl-sn-glycero-3-phosphoglycerol hexadec-9-enoyl <=> H+ + Glycerophosphoglycerol + hexadecenoate  (cytosol)
   Genes: TREAZ_RS02730 and TREAZ_RS09650

36. Lysophospholipase L2 (2-acylglycerophosphoglycerol, n-C12:0) (rxn08845_c0), EC 3.1.1.5
   H2O + 2-Acyl-sn-glycero-3-phosphoglycerol dodecanoyl <=> H+ + ddca + Glycerophosphoglycerol  (cytosol)
   Genes: TREAZ_RS09650 and TREAZ_RS02730

37. Lysophospholipase L1 (2-acylglycerophosphoglycerol, n-C12:0) (periplasm) (rxn08810_c0), EC 3.1.1.5
   H2O + 1-Acyl-sn-glycero-3-phosphoglycerol dodecanoyl <=> H+ + ddca + Glycerophosphoglycerol  (cytosol)
   Genes: TREAZ_RS02730 and TREAZ_RS09650

38. Lysophospholipase L1 (2-acylglycerophosphoglycerol, n-C18:0) (periplasm) (rxn08815_c0), EC 3.1.1.5
   H2O + 1-Acyl-sn-glycero-3-phosphoglycerol octadecanoyl <=> H+ + ocdca + Glycerophosphoglycerol  (cytosol)
   Genes: TREAZ_RS09650 and TREAZ_RS02730

39. Lysophospholipase L2 (2-acylglycerophosphoglycerol, n-C18:0) (rxn08850_c0), EC 3.1.1.5
   H2O + 2-Acyl-sn-glycero-3-phosphoglycerol octadecanoyl <=> H+ + ocdca + Glycerophosphoglycerol  (cytosol)
   Genes: TREAZ_RS02730 and TREAZ_RS09650

40. Lysophospholipase L1 (2-acylglycerophosphoglycerol, n-C14:1) (periplasm) (rxn08812_c0), EC 3.1.1.5
   H2O + 1-Acyl-sn-glycero-3-phosphoglycerol tetradec-7-enoyl <=> H+ + Glycerophosphoglycerol + tetradecenoate  (cytosol)
   Genes: TREAZ_RS09650 and TREAZ_RS02730

41. Lysophospholipase L2 (2-acylglycerophosphoglycerol, n-C14:0) (rxn08846_c0), EC 3.1.1.5
   H2O + 2-Acyl-sn-glycero-3-phosphoglycerol tetradecanoyl <=> H+ + Glycerophosphoglycerol + Myristic acid  (cytosol)
   Genes: TREAZ_RS09650 and TREAZ_RS02730

42. Lysophospholipase L2 (2-acylglycerophosphoglycerol, n-C18:1) (rxn08851_c0), EC 3.1.1.5
   H2O + 2-Acyl-sn-glycero-3-phosphoglycerol octadec-11-enoyl <=> H+ + Glycerophosphoglycerol + octadecenoate  (cytosol)
   Genes: TREAZ_RS09650 and TREAZ_RS02730

43. Lysophospholipase L1 (2-acylglycerophosphoglycerol, n-C14:0) (periplasm) (rxn08811_c0), EC 3.1.1.5
   H2O + 1-Acyl-sn-glycero-3-phosphoglycerol tetradecanoyl <=> H+ + Glycerophosphoglycerol + Myristic acid  (cytosol)
   Genes: TREAZ_RS02730 and TREAZ_RS09650

44. Lysophospholipase L1 (2-acylglycerophosphoglycerol, n-C18:1) (periplasm) (rxn08816_c0), EC 3.1.1.5
   H2O + 1-Acyl-sn-glycero-3-phosphoglycerol octadec-11-enoyl <=> H+ + Glycerophosphoglycerol + octadecenoate  (cytosol)
   Genes: TREAZ_RS02730 and TREAZ_RS09650

45. Lysophospholipase L2 (2-acylglycerophosphoglycerol, n-C16:1) (rxn08849_c0), EC 3.1.1.5
   H2O + 2-Acyl-sn-glycero-3-phosphoglycerol hexadec-9-enoyl <=> H+ + Glycerophosphoglycerol + hexadecenoate  (cytosol)
   Genes: TREAZ_RS02730 and TREAZ_RS09650

46. Lysophospholipase L2 (2-acylglycerophosphoethanolamine, n-C16:1) (rxn08842_c0), EC 3.1.1.5
   H2O + 2-Acyl-sn-glycero-3-phosphoethanolamine hexadec-9-enoyl <=> H+ + Glycerophosphoethanolamine + hexadecenoate  (cytosol)
   Genes: TREAZ_RS02730 and TREAZ_RS09650

47. Lysophospholipase L1 (2-acylglycerophosphoethanolamine, n-C14:1) (periplasm) (rxn08805_c0), EC 3.1.1.5
   H2O + 1-Acyl-sn-glycero-3-phosphoethanolamine tetradec-7-enoyl <=> H+ + Glycerophosphoethanolamine + tetradecenoate  (cytosol)
   Genes: TREAZ_RS02730 and TREAZ_RS09650

48. 1-tetradecanoyl-sn-glycerol 3-phosphate O-acyltransferase (n-C14:0) (rxn08084_c0), EC 2.3.1.51
   H+ + Myristoyl-ACP + 1-tetradecanoyl-sn-glycerol 3-phosphate => ACP + 1,2-ditetradecanoyl-sn-glycerol 3-phosphate  (cytosol)
   Genes: TREAZ_RS11065

49. CDP-diacylglycerol synthetase (n-C14:0) (rxn08307_c0), EC 2.7.7.41
   CTP + 1,2-ditetradecanoyl-sn-glycerol 3-phosphate <=> PPi + H+ + CDP-1,2-ditetradecanoylglycerol  (cytosol)
   Genes: TREAZ_RS00645 and TREAZ_RS08070

50. Phosphatidylserine syntase (n-C14:0) (rxn09206_c0), EC 2.7.8.8
   L-Serine + CDP-1,2-ditetradecanoylglycerol => CMP + 2 H+ + phosphatidylserine ditetradecanoyl  (cytosol)
   Genes: TREAZ_RS01385

51. Phosphatidylserine decarboxylase (n-C14:0) (rxn09198_c0), EC 4.1.1.65
   2 H+ + phosphatidylserine ditetradecanoyl <=> CO2 + phosphatidylethanolamine ditetradecanoyl  (cytosol)
   Genes: TREAZ_RS01390

52. diacylglycerol kinase (n-C14:0) (rxn08295_c0), EC 2.7.1.107
   ATP + 1,2-Diacyl-sn-glycerol ditetradecanoyl <=> ADP + 1,2-ditetradecanoyl-sn-glycerol 3-phosphate  (cytosol)
   Genes: TREAZ_RS06925

53. diacylglycerol kinase (n-C14:1) (rxn08296_c0), EC 2.7.1.107
   ATP + 1,2-Diacyl-sn-glycerol ditetradec-7-enoyl <=> ADP + 1,2-ditetradec-7-enoyl-sn-glycerol 3-phosphate  (cytosol)
   Genes: TREAZ_RS06925

54. CDP-diacylglycerol synthetase (n-C14:1) (rxn08308_c0), EC 2.7.7.41
   CTP + 1,2-ditetradec-7-enoyl-sn-glycerol 3-phosphate <=> PPi + H+ + CDP-1,2-ditetradec-7-enoylglycerol  (cytosol)
   Genes: TREAZ_RS00645 and TREAZ_RS08070

55. Phosphatidylserine syntase (n-C14:1) (rxn09207_c0), EC 2.7.8.8
   L-Serine + CDP-1,2-ditetradec-7-enoylglycerol => CMP + 2 H+ + phosphatidylserine ditetradec-7-enoyl  (cytosol)
   Genes: TREAZ_RS01385

56. Phosphatidylserine decarboxylase (n-C14:1) (rxn09199_c0), EC 4.1.1.65
   2 H+ + phosphatidylserine ditetradec-7-enoyl <=> CO2 + phosphatidylethanolamine ditetradec-7-enoyl  (cytosol)
   Genes: TREAZ_RS01390

57. 1-tetradecanoyl-sn-glycerol 3-phosphate O-acyltransferase (n-C12:0) (rxn08083_c0), EC 2.3.1.51
   H+ + Dodecanoyl-ACP + 1-dodecanoyl-sn-glycerol 3-phosphate => ACP + 1,2-didodecanoyl-sn-glycerol 3-phosphate  (cytosol)
   Genes: TREAZ_RS11065

58. CDP-diacylglycerol synthetase (n-C12:0) (rxn08306_c0), EC 2.7.7.41
   CTP + 1,2-didodecanoyl-sn-glycerol 3-phosphate <=> PPi + H+ + CDP-1,2-didodecanoylglycerol  (cytosol)
   Genes: TREAZ_RS00645 and TREAZ_RS08070

59. Phosphatidylserine syntase (n-C12:0) (rxn09205_c0), EC 2.7.8.8
   L-Serine + CDP-1,2-didodecanoylglycerol => CMP + 2 H+ + phosphatidylserine didodecanoyl  (cytosol)
   Genes: TREAZ_RS01385

60. Phosphatidylserine decarboxylase (n-C12:0) (rxn09197_c0), EC 4.1.1.65
   2 H+ + phosphatidylserine didodecanoyl <=> CO2 + phosphatidylethanolamine didodecanoyl  (cytosol)
   Genes: TREAZ_RS01390

61. diacylglycerol kinase (n-C12:0) (rxn08294_c0), EC 2.7.1.107
   ATP + 1,2-Diacyl-sn-glycerol didodecanoyl <=> ADP + 1,2-didodecanoyl-sn-glycerol 3-phosphate  (cytosol)
   Genes: TREAZ_RS06925

62. sn-Glycero-3-phosphocholine glycerophosphohydrolase (rxn00758_c0), EC 3.1.4.2, 3.1.4.46
   H2O + Glycerophosphocholine => H+ + Glycerol-3-phosphate + Choline  (cytosol)
   Genes: TREAZ_RS03890

63. diacylglycerol kinase (n-C18:1) (rxn08300_c0), EC 2.7.1.107
   ATP + 1,2-Diacyl-sn-glycerol dioctadec-11-enoyl <=> ADP + 1,2-dioctadec-11-enoyl-sn-glycerol 3-phosphate  (cytosol)
   Genes: TREAZ_RS06925

64. CDP-diacylglycerol synthetase (n-C18:1) (rxn08312_c0), EC 2.7.7.41
   CTP + 1,2-dioctadec-11-enoyl-sn-glycerol 3-phosphate <=> PPi + H+ + CDP-1,2-dioctadec-11-enoylglycerol  (cytosol)
   Genes: TREAZ_RS00645 and TREAZ_RS08070

65. Phosphatidylserine syntase (n-C18:1) (rxn09211_c0), EC 2.7.8.8
   L-Serine + CDP-1,2-dioctadec-11-enoylglycerol => CMP + 2 H+ + phosphatidylserine dioctadec-11-enoyl  (cytosol)
   Genes: TREAZ_RS01385

66. Phosphatidylserine decarboxylase (n-C18:1) (rxn09203_c0), EC 4.1.1.65
   2 H+ + phosphatidylserine dioctadec-11-enoyl <=> CO2 + phosphatidylethanolamine dioctadec-11-enoyl  (cytosol)
   Genes: TREAZ_RS01390

67. diacylglycerol kinase (n-C16:0) (rxn08297_c0), EC 2.7.1.107
   ATP + 1,2-Diacyl-sn-glycerol dihexadecanoyl <=> ADP + 1,2-dihexadecanoyl-sn-glycerol 3-phosphate  (cytosol)
   Genes: TREAZ_RS06925

68. CDP-diacylglycerol synthetase (n-C16:0) (rxn08309_c0), EC 2.7.7.41
   CTP + 1,2-dihexadecanoyl-sn-glycerol 3-phosphate <=> PPi + H+ + CDP-1,2-dihexadecanoylglycerol  (cytosol)
   Genes: TREAZ_RS00645 and TREAZ_RS08070

69. Phosphatidylserine syntase (n-C16:0) (rxn09208_c0), EC 2.7.8.8
   L-Serine + CDP-1,2-dihexadecanoylglycerol => CMP + 2 H+ + phosphatidylserine dihexadecanoyl  (cytosol)
   Genes: TREAZ_RS01385

70. Phosphatidylserine decarboxylase (n-C16:0) (rxn09200_c0), EC 4.1.1.65
   2 H+ + phosphatidylserine dihexadecanoyl <=> CO2 + phosphatidylethanolamine dihexadecanoyl  (cytosol)
   Genes: TREAZ_RS01390

71. 1-hexadecanoyl-sn-glycerol 3-phosphate O-acyltransferase (n-C16:0) (rxn08086_c0), EC 2.3.1.51
   H+ + Palmitoyl-ACP + 1-hexadecanoyl-sn-glycerol 3-phosphate => ACP + 1,2-dihexadecanoyl-sn-glycerol 3-phosphate  (cytosol)
   Genes: TREAZ_RS11065

72. Lysophospholipase L1 (2-acylglycerophosphotidate, n-C14:1) (periplasm) (rxn08798_c0), EC 3.1.1.5
   H2O + 1-tetradec-7-enoyl-sn-glycerol 3-phosphate => 2 H+ + Glycerol-3-phosphate + tetradecenoate  (cytosol)
   Genes: TREAZ_RS02730 and TREAZ_RS09650

73. 1-tetradec-7-enoyl-sn-glycerol 3-phosphate O-acyltransferase (n-C14:1) (rxn08085_c0), EC 2.3.1.51
   H+ + Tetradecenoyl-ACP + 1-tetradec-7-enoyl-sn-glycerol 3-phosphate => ACP + 1,2-ditetradec-7-enoyl-sn-glycerol 3-phosphate  (cytosol)
   Genes: TREAZ_RS11065

74. Lysophospholipase L2 (2-acylglycerophosphoglycerol, n-C14:1) (rxn08847_c0), EC 3.1.1.5
   H2O + 2-Acyl-sn-glycero-3-phosphoglycerol tetradec-7-enoyl => H+ + Glycerophosphoglycerol + tetradecenoate  (cytosol)
   Genes: TREAZ_RS02730 and TREAZ_RS09650

75. diacylglycerol kinase (n-C18:0) (rxn08299_c0), EC 2.7.1.107
   ATP + 1,2-Diacyl-sn-glycerol dioctadecanoyl <=> ADP + 1,2-dioctadecanoyl-sn-glycerol 3-phosphate  (cytosol)
   Genes: TREAZ_RS06925

76. CDP-diacylglycerol synthetase (n-C18:0) (rxn08311_c0), EC 2.7.7.41
   CTP + 1,2-dioctadecanoyl-sn-glycerol 3-phosphate <=> PPi + H+ + CDP-1,2-dioctadecanoylglycerol  (cytosol)
   Genes: TREAZ_RS00645 and TREAZ_RS08070

77. Phosphatidylserine syntase (n-C18:0) (rxn09210_c0), EC 2.7.8.8
   L-Serine + CDP-1,2-dioctadecanoylglycerol => CMP + 2 H+ + phosphatidylserine dioctadecanoyl  (cytosol)
   Genes: TREAZ_RS01385

78. Phosphatidylserine decarboxylase (n-C18:0) (rxn09202_c0), EC 4.1.1.65
   2 H+ + phosphatidylserine dioctadecanoyl <=> CO2 + phosphatidylethanolamine dioctadecanoyl  (cytosol)
   Genes: TREAZ_RS01390

79. 1-octadec-7-enoyl-sn-glycerol 3-phosphate O-acyltransferase (n-C18:1) (rxn08089_c0), EC 2.3.1.51
   H+ + Octadecenoyl-ACP + 1-octadec-11-enoyl-sn-glycerol 3-phosphate => ACP + 1,2-dioctadec-11-enoyl-sn-glycerol 3-phosphate  (cytosol)
   Genes: TREAZ_RS11065

80. Lysophospholipase L2 (2-acylglycerophosphoethanolamine, n-C14:1) (rxn08840_c0), EC 3.1.1.5
   H2O + 2-Acyl-sn-glycero-3-phosphoethanolamine tetradec-7-enoyl => H+ + Glycerophosphoethanolamine + tetradecenoate  (cytosol)
   Genes: TREAZ_RS02730 and TREAZ_RS09650

81. 1-octadecanoyl-sn-glycerol 3-phosphate O-acyltransferase (n-C18:0) (rxn08088_c0), EC 2.3.1.51
   2 H+ + Octadecanoyl-ACP + 1-octadecanoyl-sn-glycerol 3-phosphate => ACP + 1,2-dioctadecanoyl-sn-glycerol 3-phosphate  (cytosol)
   Genes: TREAZ_RS11065

82. 1-hexadec-7-enoyl-sn-glycerol 3-phosphate O-acyltransferase (n-C16:1) (rxn08087_c0), EC 2.3.1.51
   H+ + Hexadecenoyl-ACP + 1-hexadec-9-enoyl-sn-glycerol 3-phosphate => ACP + 1,2-dihexadec-9-enoyl-sn-glycerol 3-phosphate  (cytosol)
   Genes: TREAZ_RS11065

83. CDP-diacylglycerol synthetase (n-C16:1) (rxn08310_c0), EC 2.7.7.41
   CTP + 1,2-dihexadec-9-enoyl-sn-glycerol 3-phosphate <=> PPi + H+ + CDP-1,2-dihexadec-9-enoylglycerol  (cytosol)
   Genes: TREAZ_RS00645 and TREAZ_RS08070

84. Phosphatidylserine syntase (n-C16:1) (rxn09209_c0), EC 2.7.8.8
   L-Serine + CDP-1,2-dihexadec-9-enoylglycerol => CMP + 2 H+ + phosphatidylserine dihexadec-9-enoyl  (cytosol)
   Genes: TREAZ_RS01385

85. Phosphatidylserine decarboxylase (n-C16:1) (rxn09201_c0), EC 4.1.1.65
   2 H+ + phosphatidylserine dihexadec-9-enoyl <=> CO2 + phosphatidylethanolamine dihexadec-9enoyl  (cytosol)
   Genes: TREAZ_RS01390

86. diacylglycerol kinase (n-C16:1) (rxn08298_c0), EC 2.7.1.107
   ATP + 1,2-Diacyl-sn-glycerol dihexadec-9-enoyl <=> ADP + 1,2-dihexadec-9-enoyl-sn-glycerol 3-phosphate  (cytosol)
   Genes: TREAZ_RS06925

87. Lysophospholipase L1 (2-acylglycerophosphoethanolamine, n-C18:0) (periplasm) (rxn08808_c0), EC 3.1.1.5
   H2O + H+ + L-2-Lysophosphatidylethanolamine => Glycerophosphoethanolamine + ocdca  (cytosol)
   Genes: TREAZ_RS09650 and TREAZ_RS02730

88. Lysophospholipase L2 (2-acylglycerophosphotidate, n-C14:1) (rxn08819_c0), EC 3.1.1.5
   H2O + 2-tetradec-7-enoyl-sn-glycerol 3-phosphate => 2 H+ + Glycerol-3-phosphate + tetradecenoate  (cytosol)
   Genes: TREAZ_RS09650 and TREAZ_RS02730